AGORA2 Escherichia coli 55989: Glutathione metabolism
Organism: Escherichia coli 55989
12 reactions and 24 genes.

reaction | equation | compartment | EC | gene rule | PMID
AMPTASECG: Alanyl Aminopeptidase (Cys-Gly) | L-cysteinylglycine + H2O -> L-cysteine + Glycine | cytosol | 3.4.11.1, 3.4.11.2, 3.4.11.23, 3.4.13.-, 3.4.13.18 | (EC55989_RS00840 or WP_001018194.1) or EC55989_RS24600 or EC55989_RS13780 or EC55989_RS05065 or EC55989_RS01330 or EC55989_RS04525 or (EC55989_RS14460 or WP_000133582.1) or (EC55989_RS04525 or EC55989_RS25390) | -
GLUCYS: Gamma-Glutamylcysteine Synthetase | ATP + L-cysteine + L-glutamate -> ADP + gamma-L-Glutamyl-L-cysteine + H+ + phosphate | cytosol | 6.3.2.2 | EC55989_RS15195 or WP_000611800.1 or WP_001130622.1 | -
GTHS: Glutathione Synthetase | ATP + gamma-L-Glutamyl-L-cysteine + Glycine -> ADP + Reduced glutathione + H+ + phosphate | cytosol | 6.3.2.3 | EC55989_RS16660 or WP_000593273.1 | -
GOR: Glutathione: 15-HPETE oxidoreductase | 15(S)-HPETE(1-) + 2 Reduced glutathione <-> Oxidized glutathione + H2O + (15S)-15-Hydroxy-5,8,11-cis-13-trans-eicosatetraenoate | cytosol | - | WP_001154183.1 or EC55989_RS09685 | -
GTHRD: glutathione disulfide reductase | 2 Reduced glutathione + NADP+ <-> Oxidized glutathione + H+ + NADPH | cytosol | 1.8.1.7 | WP_000160808.1 or EC55989_RS20150 | -
GTHP: Glutathione Peroxidase | 2 Reduced glutathione + Hydrogen peroxide -> Oxidized glutathione + 2 H2O | cytosol | 1.11.1.9 | (EC55989_RS09685 or WP_001154183.1) or (EC55989_RS09685 or WP_001154183.1) | -
PGCGGCT: Glutathione:poly(4-glutamyl-cysteinyl)glycine 4-glutamylcysteinyltransferase | (gamma-Glutamylcysteine)n-glycine + Reduced glutathione <-> [Glu(-Cys)]n+1-Gly + Glycine | cytosol | - | WP_000595090.1 | -
OPAHir: 5-Oxoproline Amidohydrolase (ATP-Hydrolysing) (Ir) | 5-oxoprolinate + ATP + 2 H2O -> ADP + L-glutamate + H+ + phosphate | cytosol | 3.5.2.9 | WP_000105559.1 or EC55989_RS16605 | -
5GLUP5T1: (5-Glutamyl)-peptide:amino-acid 5-glutamyltransferase | L-3-Cyanoalanine + L-glutamate + H+ <-> gamma-Glutamyl-beta-cyanoalanine + H2O | cytosol | 2.3.2.2 | EC55989_RS19720 | -
5GLUP5T2: (5-Glutamyl)-peptide:amino-acid 5-glutamyltransferase | L-3-Cyanoalanine + L-glutamate + 2 H+ -> gamma-Glutamyl-3-aminopropiononitrile + CO2 + H2O | cytosol | 2.3.2.2 | EC55989_RS19720 | -
GGTA: Gamma-glutamyltransferase | L-cysteinylglycine + L-glutamate -> Reduced glutathione + H2O | cytosol | 2.3.2.2 | EC55989_RS19720 | -
TPTHOR: trypanothione:hydroperoxide oxidoreductase | N1,N8-Bis(glutathionyl)spermidine + Hydroperoxide <-> H2O + ROH + Trypanothione disulfide | cytosol | - | WP_001068682.1 | -